Tryptophan metabolism in Chlorobium tepidum (strain ATCC 49652 / DSM 12025 / TLS)
Subsystem of Path2Models BMID000000141427, a genome-scale metabolic model of Chlorobium tepidum (strain ATCC 49652 / DSM 12025 / TLS). It holds 3 reactions and 1 gene.
The model assigns no subsystems; reactions are grouped by the KEGG pathway of their KEGG reaction, so a group may be only a fragment of its pathway. Arrows are two-way because the pipeline did not curate directions.

reaction | equation | compartment | EC | gene rule | PMID
5-hydroxyindoleacetaldehyde:oxygen oxidoreductase | H(+) + (5-hydroxyindol-3-yl)acetate + hydrogen peroxide <-> (5-hydroxyindol-3-yl)acetaldehyde + H2O + dioxygen | intracellular | 1.2.3.1 | CT1886 | -
5-Hydroxyindoleacetaldehyde:NAD+ oxidoreductase | 2 H(+) + NADH(2-) + (5-hydroxyindol-3-yl)acetate <-> (5-hydroxyindol-3-yl)acetaldehyde + H2O + NAD(+) | intracellular | 1.2.1.3 | CT1886 | -
Indole-3-acetaldehyde:NAD+ oxidoreductase | H2O + indole-3-acetaldehyde + NAD(+) <-> 2 H(+) + NADH(2-) + indole-3-acetate | intracellular | 1.2.1.3 | CT1886 | -